Cardiolipin Biosynthesis CL(i-12:0/a-13:0/i-19:0/22:0) (SMP0357240)

Organism: Homo sapiens
Category: Metabolite Pathway / Metabolic

Summary:
Cardiolipin (CL) is an important component of the inner mitochondrial membrane where it constitutes about 20% of the total lipid composition. It is essential for the optimal function of numerous enzymes that are involved in mitochondrial energy metabolism (Wikipedia). Cardiolipin biosynthesis occurs mainly in the mitochondria, but there also exists an alternative synthesis route for CDP-diacylglycerol that takes place in the endoplasmic reticulum. This second route may supplement this pathway. All membrane-localized enzymes are coloured dark green in the image. First, dihydroxyacetone phosphate (or glycerone phosphate) from glycolysis is used by the cytosolic enzyme glycerol-3-phosphate dehydrogenase [NAD(+)] to synthesize sn-glycerol 3-phosphate. Second, the mitochondrial outer membrane enzyme glycerol-3-phosphate acyltransferase esterifies an acyl-group to the sn-1 position of sn-glycerol 3-phosphate to form 1-acyl-sn-glycerol 3-phosphate (lysophosphatidic acid or LPA). Third, the enzyme 1-acyl-sn-glycerol-3-phosphate acyltransferase converts LPA into phosphatidic acid (PA or 1,2-diacyl-sn-glycerol 3-phosphate) by esterifying an acyl-group to the sn-2 position of the glycerol backbone. PA is then transferred to the inner mitochondrial membrane to continue cardiolipin synthesis. Fourth, magnesium-dependent phosphatidate cytidylyltransferase catalyzes the conversion of PA into CDP-diacylglycerol. Fifth, CDP-diacylglycerol--glycerol-3-phosphate 3-phosphatidyltransferase synthesizes phosphatidylglycerophosphate (PGP). Sixth, phosphatidylglycerophosphatase and protein-tyrosine phosphatase dephosphorylates PGP to form phosphatidylglycerol (PG). Last, cardiolipin synthase catalyzes the synthesis of cardiolipin by transferring a phosphatidyl group from a second CDP-diacylglycerol to PG. It requires a divalent metal cation cofactor.

Reactions among these elements:
1. Dihydroxyacetone phosphate + NADH => Glycerol 3-phosphate + NAD; enzyme: Glycerol-3-phosphate dehydrogenase [NAD(+)], cytoplasmic (GPD1)
2. Isododecanoyl-CoA + Glycerol 3-phosphate => Coenzyme A + LysoPA(i-12:0/0:0); enzyme: Glycerol-3-phosphate acyltransferase (GPAM)
3. LysoPA(i-12:0/0:0) + Anteisotridecanoyl-CoA => PA(i-12:0/a-13:0) + Coenzyme A; enzyme: 1-Acyl-sn-glycerol-3-phosphate acyltransferase epsilon (AGPAT5)
4. Cytidine triphosphate + PA(i-12:0/a-13:0) => Pyrophosphate + CDP-DG(i-12:0/a-13:0); enzyme: Phosphatidate cytidylyltransferase 2 (CDS2)
5. CDP-DG(i-12:0/a-13:0) + Glycerol 3-phosphate => PGP(i-12:0/a-13:0) + Cytidine monophosphate; enzyme: CDP-diacylglycerol--glycerol-3-phosphate 3-phosphatidyltransferase, mitochondrial (PGS1)

Proteins:
Glycerol-3-phosphate dehydrogenase [NAD(+)], cytoplasmic (GPD1, P21695); 1-Acyl-sn-glycerol-3-phosphate acyltransferase epsilon (AGPAT5, Q9NUQ2); Phosphatidate cytidylyltransferase 2 (CDS2, O95674); CDP-diacylglycerol--glycerol-3-phosphate 3-phosphatidyltransferase, mitochondrial (PGS1, Q32NB8); Phosphatidylglycerophosphatase and protein-tyrosine phosphatase 1 (PTPMT1, Q8WUK0); Cardiolipin synthase (CRLS1, Q9UJA2); Glycerol-3-phosphate acyltransferase

Genes in the diagram:
GPAM

Metabolites:
Anteisotridecanoyl-CoA; CDP-DG(i-12:0/a-13:0); Coenzyme A; Cytidine monophosphate; Cytidine triphosphate; Dihydroxyacetone phosphate; Glycerol 3-phosphate; Hydrogen Ion; Isododecanoyl-CoA; LysoPA(i-12:0/0:0); NAD; NADH; PA(i-12:0/a-13:0); PG(16:0/16:0); PGP(i-12:0/a-13:0); Phosphate; Pyrophosphate; Water

References:
PMID 16678169, PMID 21173190, PMID 22409430, PMID 16460752, PMID 24549054, PMID 7772607, PMID 14702039, PMID 17974005